Oxidative phosphorylation - Listeria monocytogenes CFSAN006122
KEGG pathway lmv00190
Organism: Listeria monocytogenes CFSAN006122 (Prokaryotes > Bacteria > Bacilli > Listeria)
Genes are placed on KEGG's reference pathway by orthology. The organism may not use every step.
Class: Metabolism > Energy metabolism

Genes
- Y193_02415: NADH dehydrogenase FAD-containing subunit [K03885; EC 1.6.5.9]
- Y193_03765: FAD-dependent oxidoreductase [K03885; EC 1.6.5.9]
- Y193_05245: protoheme IX farnesyltransferase [K02257; EC 2.5.1.141]
- Y193_05240: heme A synthase [K02259; EC 1.17.99.9]
- qoxD (Y193_01195): cytochrome aa3 quinol oxidase subunit IV [K02829; EC 7.1.1.5]
- qoxC (Y193_01200): cytochrome aa3 quinol oxidase subunit III [K02828; EC 7.1.1.5]
- qoxB (Y193_01205): cytochrome aa3 quinol oxidase subunit I [K02827; EC 7.1.1.5]
- qoxA (Y193_01210): cytochrome aa3 quinol oxidase subunit II [K02826; EC 7.1.1.5]
- Y193_01995: cytochrome ubiquinol oxidase subunit I [K00425; EC 7.1.1.7]
- cydB (Y193_02000): cytochrome d ubiquinol oxidase subunit II [K00426; EC 7.1.1.7]
- Y193_00735: F0F1 ATP synthase subunit alpha [K02111; EC 7.1.2.2, 7.2.2.1]
- Y193_03055: F0F1 ATP synthase subunit alpha [K02111; EC 7.1.2.2, 7.2.2.1]
- Y193_00725: F0F1 ATP synthase subunit beta [K02112; EC 7.1.2.2, 7.2.2.1]
- atpD (Y193_03065): F0F1 ATP synthase subunit beta [K02112; EC 7.1.2.2, 7.2.2.1]
- Y193_00730: F0F1 ATP synthase subunit gamma [K02115]
- Y193_03060: F0F1 ATP synthase subunit gamma [K02115]
- Y193_00740: hypothetical protein [K02113]
- Y193_03050: F0F1 ATP synthase subunit delta [K02113]
- Y193_03070: F0F1 ATP synthase subunit epsilon [K02114]
- atpB (Y193_03035): F0F1 ATP synthase subunit A [K02108]
- atpF (Y193_03045): F0F1 ATP synthase subunit B [K02109]
- Y193_00745: ATP F0F1 synthase subunit C [K02110]
- atpE (Y193_03040): F0F1 ATP synthase subunit C [K02110]
- Y193_08465: manganese-dependent inorganic pyrophosphatase [K15986; EC 3.6.1.1]
- ppaX (Y193_03310): pyrophosphatase PpaX [K06019; EC 3.6.1.1]

Modules complete in this genome
- Cytochrome aa3-600 menaquinol oxidase (M00416)
- F-type ATPase, prokaryotes and chloroplasts (M00157)
